One subsystem of 1912896.5 (emmamglass/ProbioticsAndWomensHealth), a genome-scale metabolic model of Bacteroides ovatus: 6 reactions and 17 genes.
The model file names no subsystems; reactions are grouped by the subsystem or pathway that their identifiers have in BiGG, VMH, KEGG or MetaCyc, so a group may be only a fragment of its pathway.
Gene identifiers with a prefix, such as boa:Bovatus_03980, appear to be sequence matches in KEGG and can belong to other species.

reaction | equation | compartment | EC | gene rule | PMID
ATP:carbamate phosphotransferase | Carbamate + ATP <-> ADP + Carbamoylphosphate | cytosol | 2.7.2.2 | boa:Bovatus_03980 or fsu:Fisuc_0835 or haxi:HAALTHF_04080n or boa:Bovatus_01191 or boa:Bovatus_01192 | -
Hydroxylamine Reductase (Nadh) | Hydroxylamine + NADH + 2 H+ -> H2O + NAD + NH3 | cytosol | 1.7.1.10, 1.7.99.1 | mew:MSWAN_2151 or boa:Bovatus_00955 | -
reduced ferredoxin:dinitrogen oxidoreductase (ATP-hydrolysing) | N2 + 16 H2O + 16 ATP + 8 Reducedferredoxin <-> H2 + 16 ADP + 16 Phosphate + 2 NH3 + 6 H+ + 8 Oxidizedferredoxin | cytosol | 1.18.6.1 | geo:Geob_2455 or cki:Calkr_1798 | -
ammonia:ferricytochrome-c oxidoreductase | 2 H2O + NH3 + 6 Cytochrome c3+ <-> Nitrite + 7 H+ + 6 Cytochrome c2+ | cytosol | 1.7.2.2 | dak:DaAHT2_0048 or patr:EV46_09010 or boa:Bovatus_01454 or apor:DDU33_10715 or boa:Bovatus_01455 | -
ethylnitronate:oxygen 2-oxidoreductase (nitrite-forming) | Ethylnitronate + O2 + H+ + FMNH2 <-> H2O + FMN + Acetaldehyde + Nitrite | cytosol | 1.13.12.16 | bao:BAMF_2926 or boa:Bovatus_02593 | -
ammonium-hydroxide:NADP+ oxidoreductase | 3 NADH + 4 H+ + Nitrite -> NH4OH + H2O + 3 NAD | cytosol | 1.7.1.4 | dal:Dalk_2354 | -

Subsystem: Nitrogen metabolism